One subsystem of AGORA2 Bacillus cereus BAG1O 3, a genome-scale metabolic model of Bacillus cereus BAG1O 3, version 2.01: 44 reactions and 55 genes.

- Aldophosphamide + proton + Nicotinamide adenine dinucleotide - reduced ⇌ Alcophosphamide + Nicotinamide adenine dinucleotide in the cytosol. alcophosphamide:NAD+ oxidoreductase, encoded by ICA_RS26105 or ICA_RS02580 or WP_016512735.1 or WP_001158665.1 or ICA_RS13200 or ICA_RS10945.
- 1,4-Benzenedicarboxylic acid + proton + Nicotinamide adenine dinucleotide - reduced + O2 → (3S,4R)-3,4-Dihydroxycyclohexa-1,5-diene-1,4-dicarboxylate + Nicotinamide adenine dinucleotide in the cytosol. benzene-1,4-dicarboxylate, NADH:oxygen oxidoreductase, encoded by WP_000947339.1.
- Water + Nicotinamide adenine dinucleotide + o-Formylbenzoic acid ⇌ 2 proton + Nicotinamide adenine dinucleotide - reduced + Phthalate in the cytosol. 2-carboxybenzaldehyde dehydrogenase, encoded by WP_000414846.1 or ICA_RS05575 or ICA_RS12505 or WP_000591711.1.
- Cycloeucalenol ⇌ Obtusifoliol in the cytosol. Cycloeucalenol lyase (cyclopropane-decyclizing), encoded by WP_000216673.1.
- Cyclohexylamine + Water + O2 → Cyclohexanone + Hydrogen peroxide + Ammonium in the cytosol. Cyclohexylamine:oxygen oxidoreductase (deaminating), encoded by ICA_RS02290 or WP_016512293.1.
- 6-Oxohexanoate + proton ⇌ Cyclohexan-1,2-dione + Water in the cytosol. cyclohexane-1,2-dione acylhydrolase (decyclizing), encoded by ICA_RS23780 or WP_000673994.1.
- Acetyl-CoA + Chloramphenicol ⇌ Chloramphenicol 3-acetate + Coenzyme A in the cytosol. Acetyl-CoA:chloramphenicol O3-acetyltransferase, encoded by ICA_RS00830 or WP_001167624.1.
- cis-3-Chloro-2-propene-1-ol + Nicotinamide adenine dinucleotide ⇌ cis-3-Chloroallyl aldehyde + proton + Nicotinamide adenine dinucleotide - reduced in the cytosol. cis-3-Chloro-2-propene-1-ol:NAD+ oxidoreductase, encoded by WP_016512735.1 or WP_001158665.1 or ICA_RS10945 or ICA_RS13200 or ICA_RS26105 or ICA_RS02580.
- Cyclopropylmelamine + Water + proton ⇌ N-Cyclopropylammeline + Ammonium in the cytosol. Cyromazine hydrolase, encoded by ICA_RS02795.
- N-Cyclopropylammeline + Water + proton ⇌ N-Cyclopropylammelide + Ammonium in the cytosol. N-Cyclopropylammeline Hydrolase, encoded by ICA_RS02795.
- N-Cyclopropylammelide + Water + proton ⇌ Cyanuric acid + Cyclopropylamine in the cytosol. N-Cyclopropylammelide Hydrolase, encoded by ICA_RS02795.
- Cephalosporin C + Water ⇌ Acetate + Deacetylcephalosporin C + proton in the cytosol. Cephalosporin-C acetylhdrolase, encoded by WP_000758821.1.
- 3,4-Dichloroaniline + Malonyl-CoA ⇌ N-(3,4-Dichlorophenyl)-malonamate + Coenzyme A in the cytosol. Malonyl-CoA:3,4-dichloroaniline N-malonyltransferase, encoded by ICA_RS07240 or WP_000129220.1 or ICA_RS10605 or WP_016512942.1.
- Dichloromethane + Water ⇌ 2 Hydrochloric Acid + formaldehyde in the cytosol. Dichloromethane chloride-lyase (chloride-hydrolysing), encoded by ICA_RS18245.
- formaldehyde + Mycothiol + Nicotinamide adenine dinucleotide ⇌ proton + Nicotinamide adenine dinucleotide - reduced + S-Formylmycothiol in the cytosol. formaldehyde:NAD+ oxidoreductase (mycothiol-formylating), encoded by ICA_RS12505 or WP_000591711.1 or WP_000414846.1 or ICA_RS05575.
- 5,6-Dihydro-5-fluorouracil + Water ⇌ alpha-Fluoro-beta-ureidopropionic acid + proton in the cytosol. 5,6-dihydro-5-fluorouracil amidohydrolase, encoded by ICA_RS08365 or ICA_RS07450 or ICA_RS13350.
- Water + Isoflurophate ⇌ Diisopropyl phosphate + 2 proton + Hydrogen fluoride in the cytosol. Diisopropyl-fluorophosphate fluorohydrolase, encoded by WP_016513192.1.
- 5-Deoxy-5-fluorocytidine + Water + proton ⇌ 5-Deoxy-5-fluorouridine + Ammonium in the cytosol. 5-deoxy-5-fluorocytidine aminohydrolase, encoded by ICA_RS03510.
- S-Adenosyl-L-homocysteine + Erythromycin B + proton ⇌ S-Adenosyl-L-methionine + Erythromycin D in the cytosol. S-adenosyl-L-methionine:erythromycin-D 3-O-methyltransferase, encoded by ICA_RS18195 or WP_000444386.1.
- S-Adenosyl-L-homocysteine + Erythromycin A + proton ⇌ S-Adenosyl-L-methionine + Erythromycin C in the cytosol. S-adenosyl-L-methionine:erythromycin-C 3-O-methyltransferase, encoded by WP_000444386.1 or ICA_RS18195.
- Water + N-Formimino-L-aspartate ⇌ N-Formyl-L-aspartate + Ammonium in the cytosol. N-Formimino-L-aspartate iminohydrolase, encoded by ICA_RS24850.
- 5-Fluorodeoxyuridine + ATP ⇌ 5-Fluorodeoxyuridine monophosphate + ADP in the cytosol. ATP:5-fluorodeoxyuridine 5-phosphotransferase, encoded by WP_016513100.1.
- 5-Fluorouracil + proton + 5-Phospho-alpha-D-ribose 1-diphosphate ⇌ 5-Fluorouridine monophosphate + Diphosphate in the cytosol. 5-fluorouridine monophosphate:diphosphate phospho-alpha-D-ribosyl-transferase, encoded by WP_000879026.1 or ICA_RS23465.
- ATP + Guanidinoethyl methyl phosphate ⇌ ADP + proton + N-Phosphoguanidinoethyl methyl phosphate in the cytosol. ATP:guanidinoethyyl-methyl-phosphate phosphotransferase, encoded by ICA_RS04440.
- Water + 2-(2-Hydroxyphenyl)benzenesulfinate ⇌ 2-Hydroxybiphenyl + proton + Sulfite in the cytosol. 2-hydroxybiphenyl-2-sulfinate sulfohydrolase, encoded by WP_001044701.1 or ICA_RS04335 or WP_043352433.1.
- Chloral Hydrate + proton + Nicotinamide adenine dinucleotide - reduced → Trichloroethanol + Water + Nicotinamide adenine dinucleotide in the cytosol. Trichloroethanol:NAD+ Oxidoreductase (EC 1.1.1.1), encoded by ICA_RS26105 or ICA_RS02580 or WP_001158665.1 or ICA_RS10945 or ICA_RS13200 or WP_016512735.1. KEGG R07105.
- 2-Hydroxy-4-hydroxymethyl-benzaldehyde + Water + Nicotinamide adenine dinucleotide ⇌ 4-Hydroxymethylsalicylate + 2 proton + Nicotinamide adenine dinucleotide - reduced in the cytosol. 4-Hydroxymethylsalicylaldehyde: NAD+ Oxidoreductase, encoded by ICA_RS05575 or WP_000414846.1 or ICA_RS12505 or WP_000591711.1.
- 1-Hydroxy-2-naphthaldehyde + Water + Nicotinamide adenine dinucleotide ⇌ 1-Hydroxy-2-naphthoate + 2 proton + Nicotinamide adenine dinucleotide - reduced in the cytosol. 1-Hydroxy-2-naphthaldehyde: NAD+ Oxidoreductase, encoded by ICA_RS05575 or WP_000414846.1 or ICA_RS12505 or WP_000591711.1.
- 4-Hydroxy-5-phenyltetrahydro-1,3-oxazin-2-one + Nicotinamide adenine dinucleotide ⇌ 5-Phenyl-1,3-oxazinane-2,4-dione + proton + Nicotinamide adenine dinucleotide - reduced in the cytosol. 4-hydroxy-5-phenyltetrahydro-1,3-oxazin-2-one:NAD+ oxidoreductase, encoded by ICA_RS26105 or ICA_RS02580 or WP_001158665.1 or ICA_RS10945 or ICA_RS13200 or WP_016512735.1.
- Isopenicillin N ⇌ Penicillin N in the cytosol. Isopenicillin N epimerase?è, encoded by WP_016512684.1 or WP_000868676.1 or WP_016512683.1.
- ATP + Deoxy-5-methylcytidylate ⇌ 5-Methyldeoxycytidine diphosphate + ADP in the cytosol. ATP:5-methyldeoxycytidine-5-phosphate phosphotransferase, encoded by WP_001248061.1 or WP_000042669.1.
- Water + 2-Hydroxy-3-methylbenzaldehyde + Nicotinamide adenine dinucleotide ⇌ 3-Methylsalicylate + 2 proton + Nicotinamide adenine dinucleotide - reduced in the cytosol. 3-Methylsalicylaldehyde: NAD+ Oxidoreductase, encoded by WP_000591711.1 or ICA_RS12505 or ICA_RS05575 or WP_000414846.1.
- Thiopurine + 2 Water + 2 O2 → 6-Thiourate + 2 Hydrogen peroxide in the cytosol. 6-mercaptopurin:oxygen oxidoreductase, encoded by WP_000940082.1.
- 1-Naphthaldehyde + Water + Nicotinamide adenine dinucleotide ⇌ alpha-Naphthoic acid + 2 proton + Nicotinamide adenine dinucleotide - reduced in the cytosol. 1-Naphthaldehyde: NAD+ Oxidoreductase, encoded by ICA_RS12505 or WP_000591711.1 or WP_000414846.1 or ICA_RS05575.
- 2-Naphthaldehyde + Water + Nicotinamide adenine dinucleotide ⇌ beta-Naphthoic acid + 2 proton + Nicotinamide adenine dinucleotide - reduced in the cytosol. 2-Naphthaldehyde: NAD+ Oxidoreductase, encoded by ICA_RS12505 or WP_000591711.1 or WP_000414846.1 or ICA_RS05575.
- Water + Penicillin ⇌ proton + Penicilloic acid in the cytosol. Penicillin hydrolase, encoded by ICA_RS08365 or ICA_RS07450 or ICA_RS13350.
- Water + Penicillin G → Benzylpenicilloic acid + proton in the cytosol. Penicillin G Hydrolase, encoded by ICA_RS08365 or ICA_RS07450 or ICA_RS13350.
- Water + Paraoxon ⇌ 4-nitrophenolate + Diethylphosphoric acid + proton in the cytosol. Paraoxon Hydrolase, encoded by ICA_RS17670 or WP_000687381.1.
- Water + Parathion ⇌ 4-nitrophenolate + Diethylthiophosphoric acid + proton in the cytosol. Parathion Hydrolase, encoded by WP_000687381.1 or ICA_RS17670.
- 2-Phenyl-1,3-propanediol monocarbamate + Nicotinamide adenine dinucleotide ⇌ 3-Carbamoyl-2-phenylpropionaldehyde + proton + Nicotinamide adenine dinucleotide - reduced in the cytosol. 2-phenyl-1,3-propanediol monocarbamate:NAD+ oxidoreductase, encoded by ICA_RS26105 or ICA_RS02580 or WP_016512735.1 or WP_001158665.1 or ICA_RS10945 or ICA_RS13200.
- ATP + Streptomycin ⇌ ADP + Streptomycin 6-phosphate in the cytosol. ATP:streptomycin 6-phosphotransferase, encoded by ICA_RS22190 or ICA_RS22185.
- Nicotinamide adenine dinucleotide + trans-3-Chloro-2-propene-1-ol ⇌ proton + Nicotinamide adenine dinucleotide - reduced + trans-3-Chloroallyl aldehyde in the cytosol. trans-3-Chloro-2-propene-1-ol:NAD+ oxidoreductase, encoded by ICA_RS26105 or ICA_RS02580 or ICA_RS10945 or WP_001158665.1 or ICA_RS13200 or WP_016512735.1.
- 6-Thioinosine 5-monophosphate + Water + Nicotinamide adenine dinucleotide ⇌ 6-Thioxanthine 5-monophosphate + proton + Nicotinamide adenine dinucleotide - reduced in the cytosol. 6-thioinosine 5-monophosphate:NAD+ oxidoreductase, encoded by WP_000264089.1.
- ATP + Viomycin ⇌ ADP + proton + O-Phosphoviomycin in the cytosol. ATP:viomycin O-phosphotransferase, encoded by ICA_RS02920 or WP_000977679.1 or WP_000085797.1 or WP_000715464.1.

Subsystem: Xenobiotics metabolism